Tetrahydrobiopterin metabolism in Helicobacter pylori GAMchJs106B
Subsystem of AGORA2 Helicobacter pylori GAMchJs106B, a genome-scale metabolic model of Helicobacter pylori GAMchJs106B, version 2.01. It holds 3 reactions and 2 genes.
Reactions are grouped by the subsystem they have in other AGORA2 strains.

1. 6, 7-Dihydropteridine Reductase (DHPR), EC 1.5.1.34
   6,7-dihydrobiopterin + H+ + NADH => NAD+ + 5,6,7,8-tetrahydrobiopterin  (cytoplasm)
   Genes: HMPREF1431_RS04985

2. GTP Cyclohydrolase I (GTPCI), EC 3.5.4.16
   GTP + H2O => 7,8-dihydroneopterin 3-triphosphate(4-) + Formate + H+  (cytoplasm)
   Genes: 1159059.3.1502_1.peg

3. NADPH:6, 7-Dihydropteridine Oxidoreductase Ec:1.5.1.34 (r0398)
   6,7-dihydrobiopterin + H+ + NADPH => NADP+ + 5,6,7,8-tetrahydrobiopterin  (cytoplasm)
   Genes: HMPREF1431_RS04985